One subsystem of SRR9220358.asm1 (Gibbons-Lab/2021_microbiome_course_data), a genome-scale metabolic model of an organism or community that the file does not name: 18 reactions and 31 genes.
The model file names no subsystems; reactions are grouped by the subsystem or pathway that their identifiers have in BiGG, VMH, KEGG or MetaCyc, so a group may be only a fragment of its pathway.

- Aminoacetone + H+ + NADH ⇌ 1-Aminopropan-2-ol + NAD+ in the cytosol. Aminopropanol dehydrogenase reversible (EC 1.1.1.75, 2.3.1.37), encoded by k141_52_93.
- L-Aspartate + ATP ⇌ 4-Phospho-L-aspartate + ADP in the cytosol. Aspartate kinase (EC 2.7.2.4), encoded by k141_52_86 or k141_62_114 or k141_70_125.
- L-Aspartate 4-semialdehyde + NADP+ + Phosphate ⇌ 4-Phospho-L-aspartate + H+ + NADPH in the cytosol. Aspartate-semialdehyde dehydrogenase (EC 1.2.1.11), encoded by k141_20_93 or k141_53_84.
- L-Allo-threonine + NADP+ ⇌ L-2-Amino-3-oxobutanoate + H+ + NADPH in the cytosol. L-allo-threonine dehydrogenase (EC 1.1.1.381), encoded by k141_79_34.
- L-Homoserine + NADP+ ⇌ L-Aspartate 4-semialdehyde + H+ + NADPH in the cytosol. Homoserine dehydrogenase (NADPH) (EC 1.1.1.3), encoded by k141_52_86 or k141_62_114.
- L-Aspartate 4-semialdehyde + Pyruvate → 2,3-Dihydrodipicolinate + 2 H2O + H+ in the cytosol. Dihydrodipicolinate synthase, encoded by k141_36_148 or k141_53_220.
- 2,3-Dihydrodipicolinate + H+ + NADPH → NADP+ + 2,3,4,5-Tetrahydrodipicolinate in the cytosol. Dihydrodipicolinate reductase (NADPH) (EC 1.3.1.26), encoded by k141_62_85.
- H2O + Succinyl-CoA + 2,3,4,5-Tetrahydrodipicolinate → CoA + N-Succinyl-2-L-amino-6-oxoheptanedioate in the cytosol. Tetrahydrodipicolinate succinylase (EC 2.3.1.117), encoded by k141_119_58 or k141_69_150.
- 2-Oxoglutarate + N-Succinyl-LL-2,6-diaminoheptanedioate ⇌ L-Glutamate + N-Succinyl-2-L-amino-6-oxoheptanedioate in the cytosol. Succinyldiaminopimelate transaminase (EC 2.6.1.17), encoded by k141_20_162 or k141_36_78 or k141_53_137 or k141_68_312 or k141_76_694 or k141_79_249.
- ATP + L-Homoserine → ADP + H+ + O-Phospho-L-homoserine in the cytosol. Homoserine kinase (EC 2.7.1.39), encoded by k141_62_113.
- H2O + O-Phospho-L-homoserine → Phosphate + L-Threonine in the cytosol. Threonine synthase (EC 4.2.3.1), encoded by k141_62_112.
- L-Threonine → Acetaldehyde + Glycine in the cytosol. Threonine aldolase (EC 4.1.2.48, 4.1.2.5), encoded by k141_53_279 or k141_76_735.
- H2O + L-Threonine O-3-phosphate → Phosphate + L-Threonine in the periplasm. Phospho-L-threonine phosphatase (periplasmic) (EC 3.1.3), encoded by k141_69_119 or k141_70_81.
- H2O + N-Succinyl-LL-2,6-diaminoheptanedioate → LL-2,6-Diaminoheptanedioate + Succinate in the cytosol. Succinyl-diaminopimelate desuccinylase (EC 3.5.1.18), encoded by k141_53_212 or k141_68_96.
- LL-2,6-Diaminoheptanedioate ⇌ Meso-2,6-Diaminoheptanedioate in the cytosol. Diaminopimelate epimerase (EC 5.1.1.7), encoded by k141_122_41.
- Meso-2,6-Diaminoheptanedioate + H+ → CO2 + L-Lysine in the cytosol. Diaminopimelate decarboxylase (EC 4.1.1.20), encoded by k141_68_111.
- H+ + L-Lysine → 1,5-Diaminopentane + CO2 in the cytosol. Lysine decarboxylase (EC 4.1.1.18), encoded by k141_119_79 or k141_70_10 or k141_9_14.
- L-Allo-threonine → Acetaldehyde + Glycine in the cytosol. L-allo-Threonine Aldolase, encoded by k141_53_279 or k141_76_735.

Subsystem: Threonine and Lysine Metabolism